Peptide metabolism in Streptococcus agalactiae GB00900
Subsystem of AGORA2 Streptococcus agalactiae GB00900, a genome-scale metabolic model of Streptococcus agalactiae GB00900, version 2.01. It holds 18 reactions and 2 genes.

1. Hydrolysis of L-alanyl-L-aspartate, EC 3.4.11.23
   L-alanyl-L-aspartate + H2O <-> L-alanine + L-aspartate  (cytosol)
   Genes: SAG0352_RS0100090 or QOR44_RS04050 [WP_000631567.1]
   MetaNetX MNXR63966

2. Hydrolysis of L-alanyl-L-glutamine, EC 3.4.11.23
   L-alanyl-L-glutamine + H2O <-> L-alanine + L-glutamine  (cytosol)
   Genes: QOR44_RS04050 [WP_000631567.1] or SAG0352_RS0100090
   MetaNetX MNXR63967

3. Hydrolysis of L-alanyl-L-glutamate, EC 3.4.11.23
   L-alanyl-L-glutamate + H2O <-> L-alanine + L-glutamate  (cytosol)
   Genes: SAG0352_RS0100090 or QOR44_RS04050 [WP_000631567.1]
   MetaNetX MNXR46338

4. Hydrolysis of L-alanylglycine, EC 3.4.11.23
   L-alanylglycine + H2O <-> L-alanine + Glycine  (cytosol)
   Genes: QOR44_RS04050 [WP_000631567.1] or SAG0352_RS0100090
   MetaNetX MNXR63968

5. Hydrolysis of L-alanyl-L-histidine, EC 3.4.11.23
   L-alanyl-L-histidine + H2O <-> L-alanine + L-histidine  (cytosol)
   Genes: QOR44_RS04050 [WP_000631567.1] or SAG0352_RS0100090
   MetaNetX MNXR63969

6. Hydrolysis of L-alanyl-L-leucine, EC 3.4.11.23
   L-alanyl-L-leucine + H2O <-> L-alanine + L-leucine  (cytosol)
   Genes: QOR44_RS04050 [WP_000631567.1] or SAG0352_RS0100090
   MetaNetX MNXR14387

7. Hydrolysis of L-alanyl-L-threonine, EC 3.4.11.23
   L-alanyl-L-threonine + H2O <-> L-alanine + L-threonine  (cytosol)
   Genes: QOR44_RS04050 [WP_000631567.1] or SAG0352_RS0100090
   MetaNetX MNXR80879

8. Hydrolysis of L-methionyl-L-alanine, EC 3.4.11.23
   H2O + L-methionyl-L-alanine <-> L-alanine + L-methionine  (cytosol)
   Genes: QOR44_RS04050 [WP_000631567.1] or SAG0352_RS0100090
   MetaNetX MNXR80876

9. Hydrolysis of Glycyl-L-methionine, EC 3.4.11.23
   Glycyl-L-methionine + H2O <-> Glycine + L-methionine  (cytosol)
   Genes: SAG0352_RS0100090 or QOR44_RS04050 [WP_000631567.1]
   MetaNetX MNXR63965

10. Hydrolysis of Glycyl-L-asparagine, EC 3.4.11.23
   Glycyl-L-asparagine + H2O <-> L-asparagine + Glycine  (cytosol)
   Genes: QOR44_RS04050 [WP_000631567.1] or SAG0352_RS0100090
   MetaNetX MNXR63971

11. Hydrolysis of Glycyl-L-aspartate, EC 3.4.11.23
   Glycyl-L-aspartate + H2O <-> L-aspartate + Glycine  (cytosol)
   Genes: QOR44_RS04050 [WP_000631567.1] or SAG0352_RS0100090
   MetaNetX MNXR63975

12. Hydrolysis of Glycyl-L-glutamine, EC 3.4.11.23
   Glycyl-L-glutamine + H2O <-> L-glutamine + Glycine  (cytosol)
   Genes: SAG0352_RS0100090 or QOR44_RS04050 [WP_000631567.1]
   MetaNetX MNXR63972

13. Hydrolysis of Glycyl-L-glutamate, EC 3.4.11.23
   Glycyl-L-glutamate + H2O <-> L-glutamate + Glycine  (cytosol)
   Genes: QOR44_RS04050 [WP_000631567.1] or SAG0352_RS0100090
   MetaNetX MNXR63973

14. Hydrolysis of Glycylleucine, EC 3.4.11.2
   Glycylleucine + H2O <-> Glycine + L-leucine  (cytosol)
   Genes: SAG0352_RS0100090 or QOR44_RS04050 [WP_000631567.1]
   MetaNetX MNXR100349

15. Hydrolysis of Glycylphenylalanine, EC 3.4.11.2
   Glycylphenylalanine + H2O <-> Glycine + L-phenylalanine  (cytosol)
   Genes: QOR44_RS04050 [WP_000631567.1] or SAG0352_RS0100090
   MetaNetX MNXR100357

16. Hydrolysis of Prolylglycine, EC 3.4.13.18
   Glycylproline + H2O <-> Glycine + L-proline  (cytosol)
   Genes: SAG0352_RS0100090 or QOR44_RS04050 [WP_000631567.1]
   MetaNetX MNXR100360

17. Hydrolysis of Glycyl-L-tyrosine, EC 3.4.11.23
   Glycyl-L-tyrosine + H2O <-> Glycine + L-tyrosine  (cytosol)
   Genes: SAG0352_RS0100090 or QOR44_RS04050 [WP_000631567.1]
   MetaNetX MNXR29607

18. Gly-Cys aminopeptidase
   Gly-Cys + H2O -> L-cysteine + Glycine  (cytosol)
   Genes: SAG0352_RS0100090 or QOR44_RS04050 [WP_000631567.1]
   MetaNetX MNXR29604

Genes: SAG0352_RS0100090, QOR44_RS04050